# Lipoic acid metabolism - Nocardioides sp. TF02-7
KEGG pathway nof00785
Organism: Nocardioides sp. TF02-7 (Prokaryotes > Bacteria > Actinomycetota > Nocardioides)
Derived from the reference map by orthology, which does not show that the pathway is active here.
Only part of this genome's gene assignments is listed here.
Class: Metabolism > Metabolism of cofactors and vitamins

## Lipoic acid biosynthesis, plants and bacteria, octanoyl-ACP => dihydrolipoyl-E2/H (module M00881, complete in this genome)
(1) Octanoyl-[acp] => [Lipoyl-carrier protein E2]-N6-octanoyl-L-lysine. Octanoyl-[acp] + Lipoyl-carrier protein E2 <=> [Lipoyl-carrier protein E2]-N6-octanoyl-L-lysine + Acyl-carrier protein (R12427, EC 2.3.1.181). Catalysed by lipoyl(octanoyl) transferase: lipB (MF408_23890).
(2) [Lipoyl-carrier protein E2]-N6-octanoyl-L-lysine => Enzyme N6-(dihydrolipoyl)lysine. [Lipoyl-carrier protein E2]-N6-octanoyl-L-lysine + [Fe-S] cluster scaffold protein carrying a [4Fe-4S]2+ cluster + 2 S-Adenosyl-L-methionine + 2 Reduced [2Fe-2S] ferredoxin + 8 H+ <=> Enzyme N6-(dihydrolipoyl)lysine + [Fe-S] cluster scaffold protein + 2 Hydrogen sulfide + 4 Fe2+ + 2 L-Methionine + 2 5'-Deoxyadenosine + 2 Oxidized [2Fe-2S] ferredoxin (R12423, EC 2.8.1.8). Catalysed by lipoyl synthase: lipA (MF408_23905).
(3) From the substrate of step 1: Octanoyl-[acp] => [Glycine cleavage system H]-N6-octanoyl-L-lysine. Octanoyl-[acp] + Glycine cleavage system H <=> [Glycine cleavage system H]-N6-octanoyl-L-lysine + Acyl-carrier protein (R12428, EC 2.3.1.181). Catalysed by lipoyl(octanoyl) transferase: lipB.
(4) [Glycine cleavage system H]-N6-octanoyl-L-lysine => Dihydrolipoylprotein. [Glycine cleavage system H]-N6-octanoyl-L-lysine + [Fe-S] cluster scaffold protein carrying a [4Fe-4S]2+ cluster + 2 S-Adenosyl-L-methionine + 2 Reduced [2Fe-2S] ferredoxin + 8 H+ <=> Dihydrolipoylprotein + [Fe-S] cluster scaffold protein + 2 Hydrogen sulfide + 4 Fe2+ + 2 L-Methionine + 2 5'-Deoxyadenosine + 2 Oxidized [2Fe-2S] ferredoxin (R12424, EC 2.8.1.8). Catalysed by lipoyl synthase: lipA.

## Further reactions
  Enzyme N6-(dihydrolipoyl)lysine <=> Enzyme N6-(lipoyl)lysine. Enzyme N6-(dihydrolipoyl)lysine + NAD+ <=> Enzyme N6-(lipoyl)lysine + NADH + H+ (R07618, EC 1.8.1.4). Catalysed by dihydrolipoyl dehydrogenase: lpdA (MF408_23835).
  Dihydrolipoylprotein <=> Lipoylprotein. Dihydrolipoylprotein + NAD+ <=> Lipoylprotein + NADH + H+ (R03815, EC 1.8.1.4). Catalysed by dihydrolipoyl dehydrogenase: lpdA.
  Links Thiamin diphosphate + 3-Methyl-2-oxobutanoic acid and 2-Methyl-1-hydroxypropyl-ThPP. 3-Methyl-2-oxobutanoic acid + Thiamin diphosphate <=> 2-Methyl-1-hydroxypropyl-ThPP + CO2 (R07599, EC 1.2.4.4). Catalysed by 2-oxoisovalerate dehydrogenase E1 component subunit beta: MF408_11600.
  Links 2-Methyl-1-hydroxypropyl-ThPP + Enzyme N6-(lipoyl)lysine and Thiamin diphosphate + [Dihydrolipoyllysine-residue (2-methylpropanoyl)transferase] S-(2-methylpropanoyl)dihydrolipoyllysine. 2-Methyl-1-hydroxypropyl-ThPP + Enzyme N6-(lipoyl)lysine <=> [Dihydrolipoyllysine-residue (2-methylpropanoyl)transferase] S-(2-methylpropanoyl)dihydrolipoyllysine + Thiamin diphosphate (R07600, EC 1.2.4.4). Catalysed by 2-oxoisovalerate dehydrogenase E1 component subunit beta: MF408_11600.
  Links Thiamin diphosphate + 4-Methyl-2-oxopentanoate and 3-Methyl-1-hydroxybutyl-ThPP. 4-Methyl-2-oxopentanoate + Thiamin diphosphate <=> 3-Methyl-1-hydroxybutyl-ThPP + CO2 (R07601, EC 1.2.4.4). Catalysed by 2-oxoisovalerate dehydrogenase E1 component subunit beta: MF408_11600.
  Links 3-Methyl-1-hydroxybutyl-ThPP + Enzyme N6-(lipoyl)lysine and Thiamin diphosphate + [Dihydrolipoyllysine-residue (2-methylpropanoyl)transferase] S-(3-methylbutanoyl)dihydrolipoyllysine. 3-Methyl-1-hydroxybutyl-ThPP + Enzyme N6-(lipoyl)lysine <=> [Dihydrolipoyllysine-residue (2-methylpropanoyl)transferase] S-(3-methylbutanoyl)dihydrolipoyllysine + Thiamin diphosphate (R07602, EC 1.2.4.4). Catalysed by 2-oxoisovalerate dehydrogenase E1 component subunit beta: MF408_11600.
  Links Thiamin diphosphate + (S)-3-Methyl-2-oxopentanoic acid and 2-Methyl-1-hydroxybutyl-ThPP. (S)-3-Methyl-2-oxopentanoic acid + Thiamin diphosphate <=> 2-Methyl-1-hydroxybutyl-ThPP + CO2 (R07603, EC 1.2.4.4). Catalysed by 2-oxoisovalerate dehydrogenase E1 component subunit beta: MF408_11600.
  Links 2-Methyl-1-hydroxybutyl-ThPP + Enzyme N6-(lipoyl)lysine and Thiamin diphosphate + [Dihydrolipoyllysine-residue (2-methylpropanoyl)transferase] S-(2-methylbutanoyl)dihydrolipoyllysine. 2-Methyl-1-hydroxybutyl-ThPP + Enzyme N6-(lipoyl)lysine <=> [Dihydrolipoyllysine-residue (2-methylpropanoyl)transferase] S-(2-methylbutanoyl)dihydrolipoyllysine + Thiamin diphosphate (R07604, EC 1.2.4.4). Catalysed by 2-oxoisovalerate dehydrogenase E1 component subunit beta: MF408_11600.

## Other genes on the map
  gcvH (MF408_22500): glycine cleavage system H protein [K02437]

## Modules complete in this genome
  Lipoic acid biosynthesis, plants and bacteria, octanoyl-ACP => dihydrolipoyl-E2/H (M00881)
